Pathway: D-Amino acid metabolism - Lacticaseibacillus paracasei subsp. paracasei 8700:2
KEGG pathway lpi00470
Organism: Lacticaseibacillus paracasei subsp. paracasei 8700:2 (Prokaryotes > Bacteria > Bacilli > Lacticaseibacillus)
Projected from a reference pathway through KEGG orthologs, so not all of it need apply to this organism.
Class: Metabolism > Metabolism of other amino acids

[Reactions]
* L-Alanine <=> D-Alanine (R00401, EC 5.1.1.1). Catalysed by alanine racemase: LBPG_01122.
* D-Alanine => D-Alanyl-D-alanine. ATP + 2 D-Alanine <=> ADP + Orthophosphate + D-Alanyl-D-alanine (R01150, EC 6.3.2.4). Catalysed by D-alanine-D-alanine ligase: LBPG_01690.
* D-Alanine => O-D-Alanyl-poly(ribitol phosphate). ATP + D-Alanine + Poly(ribitol phosphate) <=> AMP + Diphosphate + O-D-Alanyl-poly(ribitol phosphate) (R02718, EC 6.1.1.13). Catalysed by D-alanine--poly(phosphoribitol) ligase subunit 1: LBPG_02857; D-alanine--poly(phosphoribitol) ligase subunit 2: LBPG_02859.
* L-Aspartate <=> D-Aspartate (R00491, EC 5.1.1.13). Catalysed by aspartate racemase: LBPG_01783.
* D-Glutamine => D-Glutamate. D-Glutamine + H2O <=> D-Glutamate + Ammonia (R01579, EC 3.5.1.2). Catalysed by phosphoribosylformylglycinamidine synthase subunit PurQ / glutaminase: LBPG_01028.
* D-Glutamate => UDP-N-acetylmuramoyl-L-alanyl-D-glutamate. ATP + UDP-N-acetylmuramoyl-L-alanine + D-Glutamate <=> ADP + Orthophosphate + UDP-N-acetylmuramoyl-L-alanyl-D-glutamate (R02783, EC 6.3.2.9). Catalysed by UDP-N-acetylmuramoylalanine--D-glutamate ligase: LBPG_00556.
* N-Acetyl-D-glutamate <=> N-Acetyl-L-glutamate (R13097, EC 5.1.1.25). Catalysed by L-Ala-D/L-Glu epimerase / N-acetyl-D-glutamate racemase: LBPG_02621, LBPG_01374.
* LL-2,6-Diaminoheptanedioate <=> meso-2,6-Diaminoheptanedioate (R02735, EC 5.1.1.7). Catalysed by diaminopimelate epimerase: LBPG_01646.
* meso-2,6-Diaminoheptanedioate => L-Lysine. meso-2,6-Diaminoheptanedioate <=> L-Lysine + CO2 (R00451, EC 4.1.1.20). Catalysed by diaminopimelate decarboxylase: LBPG_01644.
